One subsystem of CHCC10675 (Chrats-Melkonian/mi_cheese), a genome-scale metabolic model of an organism or community that the file does not name: 4 reactions and 2 genes.
The model file names no subsystems; reactions are grouped by the subsystem or pathway that their identifiers have in BiGG, VMH, KEGG or MetaCyc, so a group may be only a fragment of its pathway.

- 2 Undecaprenyl-diphospho-N-acetylmuramoyl-(N-acetylglucosamine)-L-ala-D-glu-meso-2,6-diaminopimeloyl-D-ala-D-ala [cytosol] -> 2 H+ [cytosol] + 2 Undecaprenyl diphosphate [cytosol] + Two linked disacharide pentapeptide murein units (uncrosslinked, middle of chain) [periplasm]. Murein polymerizing transglycosylase, encoded by CHCC10675_ID_38_35 or CHCC10675_ID_41_20.
- Two linked disacharide pentapeptide murein units (uncrosslinked, middle of chain) -> D-Alanyl-D-alanine + Two disacharide linked murein units, pentapeptide corsslinked tripeptide (A2pm->A2pm) (middle of chain) in the periplasm. Murein crosslinking transpeptidase 1B:(A2pm->A2pm) (periplasm), no gene assigned.
- H2O + Two linked disacharide pentapeptide murein units (uncrosslinked, middle of chain) -> D-Alanyl-D-alanine + Two linked disacharide pentapeptide and tripeptide murein units (uncrosslinked, middle of chain) in the periplasm. Murein L,D-carboxypeptidase (murein5p5p) (periplasm) (EC 3.4.17.13), no gene assigned.
- H2O + Two linked disacharide pentapeptide and tripeptide murein units (uncrosslinked, middle of chain) -> D-Alanine + Two linked disacharide tetrapeptide and tripeptide murein units (uncrosslinked, middle of chain) in the periplasm. Murein D,D-carboxypeptidase (murein5p3p) (periplasm) (EC 3.4.16.4), no gene assigned.

Subsystem: Murein Biosynthesis